Microbial metabolism in diverse environments - Streptomyces goshikiensis (part 2 of 2)
KEGG pathway sgk01120
Organism: Streptomyces goshikiensis (Prokaryotes > Bacteria > Actinomycetota > Streptomyces)
Projected from a reference pathway through KEGG orthologs, so not all of it need apply to this organism.

## Further reactions
  L-Glutamyl-tRNA(Glu) <=> (S)-4-Amino-5-oxopentanoate. L-Glutamyl-tRNA(Glu) + NADPH + H+ <=> (S)-4-Amino-5-oxopentanoate + tRNA(Glu) + NADP+ (R04109, EC 1.2.1.70). Catalysed by glutamyl-tRNA reductase: PET44_18625.
  (S)-4-Amino-5-oxopentanoate <=> 5-Aminolevulinate. 5-Aminolevulinate <=> (S)-4-Amino-5-oxopentanoate (R02272, EC 5.4.3.8). Catalysed by glutamate-1-semialdehyde 2,1-aminomutase: hemL (PET44_18750).
  5-Aminolevulinate <=> Porphobilinogen. 2 5-Aminolevulinate <=> Porphobilinogen + 2 H2O (R00036, EC 4.2.1.24). Catalysed by porphobilinogen synthase: hemB (PET44_18640).
  Porphobilinogen <=> Hydroxymethylbilane. 4 Porphobilinogen + H2O <=> Hydroxymethylbilane + 4 Ammonia (R00084, EC 2.5.1.61). Catalysed by hydroxymethylbilane synthase: hemC (PET44_01415), hemC (PET44_18630).
  Hydroxymethylbilane <=> Uroporphyrinogen III. Hydroxymethylbilane <=> Uroporphyrinogen III + H2O (R03165, EC 4.2.1.75). Catalysed by uroporphyrinogen-III synthase: PET44_12815; uroporphyrinogen III methyltransferase / synthase: PET44_18635.
  Uroporphyrinogen III <=> Precorrin 2. 2 S-Adenosyl-L-methionine + Uroporphyrinogen III <=> 2 S-Adenosyl-L-homocysteine + Precorrin 2 (R03194, EC 2.1.1.107). Catalysed by uroporphyrin-III C-methyltransferase / precorrin-2 dehydrogenase / sirohydrochlorin ferrochelatase: cobA (PET44_06725); uroporphyrinogen III methyltransferase / synthase: PET44_18635.
  Precorrin 2 <=> Sirohydrochlorin. Precorrin 2 + NAD+ <=> Sirohydrochlorin + NADH + H+ (R03947, EC 1.3.1.76). Catalysed by uroporphyrin-III C-methyltransferase / precorrin-2 dehydrogenase / sirohydrochlorin ferrochelatase: cobA.
  Isocitrate <=> Glyoxylate. Isocitrate <=> Succinate + Glyoxylate (R00479, EC 4.1.3.1). Catalysed by isocitrate/methylisocitrate lyase: aceA (PET44_27750).
  3-Phospho-D-glycerate <=> 3-Phosphonooxypyruvate. 3-Phospho-D-glycerate + NAD+ <=> 3-Phosphonooxypyruvate + NADH + H+ (R01513, EC 1.1.1.95). Catalysed by D-3-phosphoglycerate dehydrogenase / 2-oxoglutarate reductase: serA (PET44_23055).
  D-Fructose 6-phosphate <=> D-Erythrose 4-phosphate. D-Fructose 6-phosphate + Orthophosphate <=> Acetyl phosphate + D-Erythrose 4-phosphate + H2O (R00761, EC 4.1.2.22). Catalysed by xylulose-5-phosphate/fructose-6-phosphate phosphoketolase: PET44_00705.
  D-Fructose 6-phosphate <=> D-Fructose 1,6-bisphosphate. Diphosphate + D-Fructose 6-phosphate <=> Orthophosphate + D-Fructose 1,6-bisphosphate (R00764, EC 2.7.1.90). Catalysed by ATP-dependent phosphofructokinase / diphosphate-dependent phosphofructokinase: PET44_09475, PET44_22595, PET44_27195.
  D-Ribose 5-phosphate <=> 5-Phospho-alpha-D-ribose 1-diphosphate. ATP + D-Ribose 5-phosphate <=> AMP + 5-Phospho-alpha-D-ribose 1-diphosphate (R01049, EC 2.7.6.1). Catalysed by ribose-phosphate pyrophosphokinase: PET44_13510.
  L-Serine <=> O-Acetyl-L-serine. L-Serine + Acetyl-CoA <=> O-Acetyl-L-serine + CoA (R00586, EC 2.3.1.30). Catalysed by serine O-acetyltransferase: PET44_35105.
  Hydrogen sulfide + O-Acetyl-L-serine <=> Acetate + L-Cysteine. O-Acetyl-L-serine + Hydrogen sulfide <=> L-Cysteine + Acetate (R00897, EC 2.5.1.47). Catalysed by cysteine synthase: PET44_04920, PET44_22530, PET44_35100, PET44_35215.
  L-Serine <=> 5,10-Methylenetetrahydromethanopterin. L-Serine + 5,6,7,8-Tetrahydromethanopterin <=> 5,10-Methylenetetrahydromethanopterin + Glycine + H2O (R09099, EC 2.1.2.1). Catalysed by glycine hydroxymethyltransferase: PET44_20035, PET44_22275, PET44_22825.
  2-Phospho-D-glycerate <=> 3-Phospho-D-glycerate (R01518, EC 5.4.2.11). Catalysed by 2,3-bisphosphoglycerate-dependent phosphoglycerate mutase: PET44_15125.
  alpha-D-Glucose 6-phosphate <=> beta-D-Fructose 6-phosphate (R02740, EC 5.3.1.9). Catalysed by glucose-6-phosphate isomerase: pgi.
  Homogentisate <=> 4-Maleylacetoacetate. Homogentisate + Oxygen <=> 4-Maleylacetoacetate (R02519, EC 1.13.11.5). Catalysed by homogentisate 1,2-dioxygenase: hmgA (PET44_07495).
  Maleylpyruvate <=> 3-Fumarylpyruvate (R03868, EC 5.2.1.4). Catalysed by maleylpyruvate isomerase: PET44_08585.
  4-Hydroxybenzoate <=> Phenol. 4-Hydroxybenzoate <=> Phenol + CO2 (R01238, EC 4.1.1.61). Catalysed by flavin prenyltransferase: PET44_18825.
  Formate <=> CO2. Formate + NAD+ <=> H+ + CO2 + NADH (R00519, EC 1.17.1.9). Catalysed by formate dehydrogenase subunit gamma: PET44_17270.
  3-Hydroxybenzoate <=> 2,5-Dihydroxybenzoate. 3-Hydroxybenzoate + Oxygen + NADH + H+ <=> 2,5-Dihydroxybenzoate + NAD+ + H2O (R02589, EC 1.14.13.24). Catalysed by 3-hydroxybenzoate 6-monooxygenase: PET44_17155.
  Formaldehyde <=> Formate. Formaldehyde + NAD+ + H2O <=> Formate + NADH + H+ (R00604, EC 1.2.1.46). Catalysed by glutathione-independent formaldehyde dehydrogenase: PET44_01855.
  S-(Hydroxymethyl)glutathione <=> S-Formylglutathione. S-(Hydroxymethyl)glutathione + NAD+ <=> S-Formylglutathione + NADH + H+ (R06983, EC 1.1.1.284). Catalysed by S-(hydroxymethyl)glutathione dehydrogenase / alcohol dehydrogenase: PET44_07455, PET44_10300.
  3-Hydroxybenzaldehyde <=> 3-Hydroxybenzoate. 3-Hydroxybenzaldehyde + NAD+ + H2O <=> 3-Hydroxybenzoate + NADH + H+ (R07667, EC 1.2.1.28). Catalysed by benzaldehyde dehydrogenase (NAD): PET44_28155.
  4-Hydroxybenzaldehyde <=> 4-Hydroxybenzoate. 4-Hydroxybenzaldehyde + NAD+ + H2O <=> 4-Hydroxybenzoate + NADH + H+ (R01293, EC 1.2.1.28). Catalysed by benzaldehyde dehydrogenase (NAD): PET44_28155.
  D-Gluconic acid <=> 6-Phospho-D-gluconate. ATP + D-Gluconic acid <=> ADP + 6-Phospho-D-gluconate (R01737, EC 2.7.1.12). Catalysed by gluconokinase: PET44_03605, PET44_29405.
  L-Aspartate 4-semialdehyde <=> (2S,4S)-4-Hydroxy-2,3,4,5-tetrahydrodipicolinate. L-Aspartate 4-semialdehyde + Pyruvate <=> (2S,4S)-4-Hydroxy-2,3,4,5-tetrahydrodipicolinate + H2O (R10147, EC 4.3.3.7). Catalysed by 4-hydroxy-tetrahydrodipicolinate synthase: PET44_14480, dapA (PET44_23990), PET44_29075.
  L-2,4-Diaminobutanoate <=> 1,3-Diaminopropane. L-2,4-Diaminobutanoate <=> 1,3-Diaminopropane + CO2 (R07650, EC 4.1.1.86). Catalysed by L-2,4-diaminobutyrate decarboxylase: PET44_08825, PET44_12040.
  3-Hydroxypimeloyl-CoA <=> 3-Oxopimeloyl-CoA. 3-Hydroxypimeloyl-CoA + NAD+ <=> 3-Oxopimeloyl-CoA + NADH + H+ (R05305, EC 1.1.1.35). Catalysed by 3-hydroxyacyl-CoA dehydrogenase / enoyl-CoA hydratase / 3-hydroxybutyryl-CoA epimerase: PET44_26535.
  3-Oxopimeloyl-CoA <=> Glutaryl-CoA. 3-Oxopimeloyl-CoA + CoA <=> Glutaryl-CoA + Acetyl-CoA (R05586, EC 2.3.1.16). Catalysed by acetyl-CoA acyltransferase: PET44_10315, PET44_25035.
  Xanthine <=> Urate. Xanthine + NAD+ + H2O <=> Urate + NADH + H+ (R02103, EC 1.17.1.4). Catalysed by xanthine dehydrogenase YagR molybdenum-binding subunit: PET44_32845; xanthine dehydrogenase YagS FAD-binding subunit: PET44_32840; xanthine dehydrogenase YagT iron-sulfur-binding subunit: PET44_32835.
  Urate <=> 5-Hydroxyisourate. Urate + Oxygen + H2O <=> 5-Hydroxyisourate + Hydrogen peroxide (R02106, EC 1.7.3.3). Catalysed by urate oxidase: pucL (PET44_17090), pucL (PET44_25720).
  5-Hydroxyisourate <=> 5-Hydroxy-2-oxo-4-ureido-2,5-dihydro-1H-imidazole-5-carboxylate. 5-Hydroxyisourate + H2O <=> 5-Hydroxy-2-oxo-4-ureido-2,5-dihydro-1H-imidazole-5-carboxylate (R06601, EC 3.5.2.17). Catalysed by 5-hydroxyisourate hydrolase: uraH (PET44_25715).
  5-Hydroxy-2-oxo-4-ureido-2,5-dihydro-1H-imidazole-5-carboxylate <=> (S)-Allantoin. 5-Hydroxy-2-oxo-4-ureido-2,5-dihydro-1H-imidazole-5-carboxylate <=> (S)-Allantoin + CO2 (R06604, EC 4.1.1.97). Catalysed by 2-oxo-4-hydroxy-4-carboxy-5-ureidoimidazoline decarboxylase: PET44_20120, uraD (PET44_25710).
  (S)-Allantoin <=> Allantoate. (S)-Allantoin + H2O <=> Allantoate (R02425, EC 3.5.2.5). Catalysed by allantoinase: allB (PET44_25795); allantoinase: puuE (PET44_02180).
  Allantoate <=> (S)-Ureidoglycolate + Urea. Allantoate + H2O <=> (S)-Ureidoglycolate + Urea (R02422, EC 3.5.3.4). Catalysed by allantoicase: alc (PET44_25800).
  Urea <=> HCO3- + Ammonia. Urea + 2 H2O <=> HCO3- + 2 Ammonia (R13420, EC 3.5.1.5). Catalysed by urease subunit alpha: PET44_23150, PET44_27155; urease subunit beta: PET44_27150; urease subunit gamma: PET44_27145; urease subunit gamma/beta: ureA (PET44_23145).
  Ammonia <=> L-Glutamine. ATP + L-Glutamate + Ammonia <=> ADP + Orthophosphate + L-Glutamine (R00253, EC 6.3.1.2). Catalysed by glutamine synthetase: PET44_07015, glnA (PET44_09830), PET44_09910, PET44_10050.
  1,3,7-Trimethyluric acid <=> 3,6,8-Trimethylallantoin. 1,3,7-Trimethyluric acid + Oxygen + 2 H2O <=> 3,6,8-Trimethylallantoin + CO2 + Hydrogen peroxide (R07981, EC 1.7.3.3). Catalysed by urate oxidase: pucL.
  Acrylic acid <=> Acrylamide. Acrylic acid + Ammonia <=> Acrylamide + H2O (R05551, EC 3.5.1.4). Catalysed by amidase: PET44_28140, PET44_33725, PET44_33980.
  O-Succinyl-L-homoserine + Hydrogen sulfide <=> L-Homocysteine + Succinate (R01288, EC 2.5.1.48). Catalysed by cystathionine gamma-synthase: PET44_20480.
  Anthranilate <=> Anthraniloyl-CoA. ATP + Anthranilate + CoA <=> AMP + Diphosphate + Anthraniloyl-CoA (R00982, EC 6.2.1.32). Catalysed by 2-aminobenzoate-CoA ligase: PET44_24815.
  Anthraniloyl-CoA <=> 2-Amino-5-oxocyclohex-1-enecarbonyl-CoA. Anthraniloyl-CoA + Oxygen + 2 NADH + 2 H+ <=> 2-Amino-5-oxocyclohex-1-enecarbonyl-CoA + H2O + 2 NAD+ (R03998, EC 1.14.13.40). Catalysed by anthraniloyl-CoA monooxygenase: PET44_24800.
  Anthraniloyl-CoA <=> 2-Amino-5-oxocyclohex-1-enecarbonyl-CoA. Anthraniloyl-CoA + Oxygen + 2 NADPH + 2 H+ <=> 2-Amino-5-oxocyclohex-1-enecarbonyl-CoA + H2O + 2 NADP+ (R03999, EC 1.14.13.40). Catalysed by anthraniloyl-CoA monooxygenase: PET44_24800.
  Thiosulfate <=> Sulfite. Thiosulfate + Cyanide ion <=> Sulfite + Thiocyanate (R01931, EC 2.8.1.1). Catalysed by thiosulfate/3-mercaptopyruvate sulfurtransferase: PET44_15250, PET44_21980, PET44_24520.
  D-Glucose 1-phosphate <=> UDP-glucose. UTP + D-Glucose 1-phosphate <=> Diphosphate + UDP-glucose (R00289, EC 2.7.7.9). Catalysed by UTP--glucose-1-phosphate uridylyltransferase: galU (PET44_13785).
  UDP-glucose <=> UDP-glucuronate. UDP-glucose + H2O + 2 NAD+ <=> UDP-glucuronate + 2 NADH + 2 H+ (R00286, EC 1.1.1.22). Catalysed by UDPglucose 6-dehydrogenase: PET44_13185.
  O-Phospho-L-serine <=> L-Serine. O-Phospho-L-serine + H2O <=> L-Serine + Orthophosphate (R00582, EC 3.1.3.3). Catalysed by phosphoserine phosphatase: serB (PET44_08015), PET44_16360.
  Ethanol <=> Acetaldehyde. Ethanol + NADP+ <=> Acetaldehyde + NADPH + H+ (R00746, EC 1.1.1.2). Catalysed by alcohol dehydrogenase (NADP+): PET44_20455.
  Ethanol <=> Acetaldehyde. Ethanol + NAD+ <=> Acetaldehyde + NADH + H+ (R00754, EC 1.1.1.1). Catalysed by S-(hydroxymethyl)glutathione dehydrogenase / alcohol dehydrogenase: PET44_07455, PET44_10300.
  D-Fructose 1-phosphate <=> Glycerone phosphate. D-Fructose 1-phosphate <=> Glycerone phosphate + D-Glyceraldehyde (R02568, EC 4.1.2.13). Catalysed by fructose-bisphosphate aldolase, class II: PET44_04625, fbaA.
  alpha-D-Glucose <=> beta-D-Glucose (R01602, EC 5.1.3.3). Catalysed by aldose 1-epimerase: PET44_17440.
  beta-D-Glucose <=> D-Glucono-1,5-lactone. beta-D-Glucose + NAD+ <=> D-Glucono-1,5-lactone + NADH + H+ (R01520, EC 1.1.1.47). Catalysed by glucose 1-dehydrogenase: PET44_03600.
  D-Glucono-1,5-lactone <=> D-Gluconic acid. D-Glucono-1,5-lactone + H2O <=> D-Gluconic acid (R01519, EC 3.1.1.17). Catalysed by gluconolactonase: PET44_02075.
  beta-D-Glucose <=> D-Glucono-1,5-lactone. beta-D-Glucose + NADP+ <=> D-Glucono-1,5-lactone + NADPH + H+ (R01521, EC 1.1.1.47). Catalysed by glucose 1-dehydrogenase: PET44_03600.
  beta-D-Glucose <=> beta-D-Glucose 6-phosphate. ATP + beta-D-Glucose <=> ADP + beta-D-Glucose 6-phosphate (R01600, EC 2.7.1.2). Catalysed by glucokinase: PET44_09510, PET44_14955, PET44_24200.
  beta-D-Glucose <=> beta-D-Glucose 6-phosphate. Polyphosphate + beta-D-Glucose <=> Polyphosphate + beta-D-Glucose 6-phosphate (R02187, EC 2.7.1.63). Catalysed by polyphosphate glucokinase: PET44_20945.
  alpha-D-Glucose <=> alpha-D-Glucose 6-phosphate. ATP + alpha-D-Glucose <=> ADP + alpha-D-Glucose 6-phosphate (R01786, EC 2.7.1.2). Catalysed by glucokinase: PET44_09510, PET44_14955, PET44_24200.
  alpha-D-Glucose <=> alpha-D-Glucose 6-phosphate. Polyphosphate + alpha-D-Glucose <=> Polyphosphate + alpha-D-Glucose 6-phosphate (R02189, EC 2.7.1.63). Catalysed by polyphosphate glucokinase: PET44_20945.
  Butanal <=> Butanoyl-CoA. Butanal + CoA + NAD+ <=> Butanoyl-CoA + NADH + H+ (R01172, EC 1.2.1.10). Catalysed by acetaldehyde dehydrogenase: PET44_13725.
  Butanoyl-CoA <=> Crotonoyl-CoA. Butanoyl-CoA + NAD+ <=> Crotonoyl-CoA + NADH + H+ (R01171, EC 1.3.1.44). Catalysed by enoyl-[acyl-carrier protein] reductase / trans-2-enoyl-CoA reductase (NAD+): fabV (PET44_24770).
  Butanoyl-CoA <=> Crotonoyl-CoA. Butanoyl-CoA + NADP+ <=> Crotonoyl-CoA + NADPH + H+ (R09738, EC 1.3.1.86). Catalysed by crotonyl-CoA reductase: ccrA (PET44_03090), ccrA (PET44_26105).
  myo-Inositol <=> 2,4,6/3,5-Pentahydroxycyclohexanone. myo-Inositol + NAD+ <=> 2,4,6/3,5-Pentahydroxycyclohexanone + NADH + H+ (R01183, EC 1.1.1.18). Catalysed by myo-inositol 2-dehydrogenase / D-chiro-inositol 1-dehydrogenase: PET44_11880, PET44_25820.
  2,4,6/3,5-Pentahydroxycyclohexanone <=> 3D-3,5/4-Trihydroxycyclohexane-1,2-dione. 2,4,6/3,5-Pentahydroxycyclohexanone <=> 3D-3,5/4-Trihydroxycyclohexane-1,2-dione + H2O (R02782, EC 4.2.1.44). Catalysed by inosose dehydratase: PET44_11875.
  3D-3,5/4-Trihydroxycyclohexane-1,2-dione <=> 5-Deoxy-D-glucuronate. 3D-3,5/4-Trihydroxycyclohexane-1,2-dione + H2O <=> 5-Deoxy-D-glucuronate (R08603, EC 3.7.1.22). Catalysed by 3D-(3,5/4)-trihydroxycyclohexane-1,2-dione acylhydrolase (decyclizing): iolD (PET44_11860).
  5-Deoxy-D-glucuronate <=> 2-Deoxy-5-keto-D-gluconic acid (R08503, EC 5.3.1.30). Catalysed by 5-deoxy-glucuronate isomerase: iolB (PET44_11865).
  2-Deoxy-5-keto-D-gluconic acid <=> 2-Deoxy-5-keto-D-gluconic acid 6-phosphate. 2-Deoxy-5-keto-D-gluconic acid + ATP <=> 2-Deoxy-5-keto-D-gluconic acid 6-phosphate + ADP (R05661, EC 2.7.1.92). Catalysed by 5-dehydro-2-deoxygluconokinase: iolC (PET44_11870).
  Benzoyl phosphate <=> Benzoate. Benzoyl phosphate + H2O <=> Benzoate + Orthophosphate (R01421, EC 3.6.1.7). Catalysed by acylphosphatase: PET44_23410.
  Cholesterol <=> Cholest-4-en-3-one. Cholesterol + Oxygen <=> Cholest-4-en-3-one + Hydrogen peroxide (R01459, EC 1.1.3.6). Catalysed by cholesterol oxidase: PET44_09540, PET44_19810, PET44_29275.
  Cholest-4-en-3-one <=> Delta4-Dafachronic acid. Cholest-4-en-3-one + 6 Reduced ferredoxin + 6 H+ + 3 Oxygen <=> Delta4-Dafachronic acid + 6 Oxidized ferredoxin + 4 H2O (R11357, EC 1.14.15.29). Catalysed by cholest-4-en-3-one 26-monooxygenase: PET44_10430.
  Delta4-Dafachronic acid <=> (25S)-3-Oxocholest-4-en-26-oyl-CoA. ATP + Delta4-Dafachronic acid + CoA <=> AMP + Diphosphate + (25S)-3-Oxocholest-4-en-26-oyl-CoA (R10770, EC 6.2.1.42). Catalysed by 3-oxocholest-4-en-26-oate---CoA ligase: PET44_04535.
  (25S)-3-Oxocholest-4-en-26-oyl-CoA <=> 3-Oxocholest-4,24-dien-26-oyl-CoA. (25S)-3-Oxocholest-4-en-26-oyl-CoA + Acceptor <=> 3-Oxocholest-4,24-dien-26-oyl-CoA + Reduced acceptor (R13463, EC 1.3.99.-). Catalysed by 3-oxocholest-4-en-26-oyl-CoA dehydrogenase alpha subunit: PET44_04620, PET44_16055; 3-oxocholest-4-en-26-oyl-CoA dehydrogenase beta subunit: PET44_16045, PET44_16725.
  (25R)-3-Oxocholest-4-en-26-oate <=> (25R)-3-Oxocholest-4-en-26-oyl-CoA. (25R)-3-Oxocholest-4-en-26-oate + ATP + CoA <=> (25R)-3-Oxocholest-4-en-26-oyl-CoA + AMP + Diphosphate (R13461, EC 6.2.1.42). Catalysed by 3-oxocholest-4-en-26-oate---CoA ligase: PET44_04535.
  Pyridoxine <=> Pyridoxal. Pyridoxine + NADP+ <=> Pyridoxal + NADPH + H+ (R01708, EC 1.1.1.65). Catalysed by pyridoxine 4-dehydrogenase: PET44_01330, PET44_29250.
  Pyridoxamine <=> Pyridoxal. Pyridoxamine + H2O + Oxygen <=> Pyridoxal + Ammonia + Hydrogen peroxide (R01710, EC 1.4.3.5). Catalysed by pyridoxamine 5'-phosphate oxidase: PET44_14395, pdxH (PET44_14645).
  Pyridoxine <=> Pyridoxal. Pyridoxine + Oxygen <=> Pyridoxal + Hydrogen peroxide (R01711, EC 1.4.3.5). Catalysed by pyridoxamine 5'-phosphate oxidase: PET44_14395, pdxH.
  L-Homoserine <=> O-Phospho-L-homoserine. ATP + L-Homoserine <=> ADP + O-Phospho-L-homoserine (R01771, EC 2.7.1.39). Catalysed by homoserine kinase: thrB (PET44_22235).
  O-Phospho-L-homoserine <=> L-Threonine. O-Phospho-L-homoserine + H2O <=> L-Threonine + Orthophosphate (R01466, EC 4.2.3.1). Catalysed by threonine synthase: thrC (PET44_14925), PET44_20990, thrC (PET44_22230).
  L-Threonine <=> Glycine. L-Threonine <=> Glycine + Acetaldehyde (R00751, EC 4.1.2.48). Catalysed by threonine aldolase: PET44_05040, PET44_31180.
  L-Homoserine <=> L-Aspartate 4-semialdehyde. L-Homoserine + NAD+ <=> L-Aspartate 4-semialdehyde + NADH + H+ (R01773, EC 1.1.1.3). Catalysed by homoserine dehydrogenase: PET44_22225.
  L-Homoserine <=> L-Aspartate 4-semialdehyde. L-Homoserine + NADP+ <=> L-Aspartate 4-semialdehyde + NADPH + H+ (R01775, EC 1.1.1.3). Catalysed by homoserine dehydrogenase: PET44_22225.
  Androstenedione <=> Androsta-1,4-diene-3,17-dione. Androstenedione + Acceptor <=> Androsta-1,4-diene-3,17-dione + Reduced acceptor (R09884, EC 1.3.99.4). Catalysed by 3-oxosteroid 1-dehydrogenase: kstD (PET44_04465).
  3-Hydroxy-9,10-secoandrosta-1,3,5(10)-triene-9,17-dione <=> 3,4-Dihydroxy-9,10-secoandrosta-1,3,5(10)-triene-9,17-dione. 3-Hydroxy-9,10-secoandrosta-1,3,5(10)-triene-9,17-dione + Reduced FMN + Oxygen <=> 3,4-Dihydroxy-9,10-secoandrosta-1,3,5(10)-triene-9,17-dione + FMN + H2O (R09819, EC 1.14.14.12). Catalysed by 3-hydroxy-9,10-secoandrosta-1,3,5(10)-triene-9,17-dione monooxygenase: PET44_34995.
  3-[(3aS,4S,7aS)-7a-Methyl-1,5-dioxo-octahydro-1H-inden-4-yl]propanoate <=> 3-[(3aS,4S,7aS)-7a-Methyl-1,5-dioxo-octahydro-1H-inden-4-yl]propanoyl-CoA. ATP + 3-[(3aS,4S,7aS)-7a-Methyl-1,5-dioxo-octahydro-1H-inden-4-yl]propanoate + CoA <=> AMP + Diphosphate + 3-[(3aS,4S,7aS)-7a-Methyl-1,5-dioxo-octahydro-1H-inden-4-yl]propanoyl-CoA (R10769, EC 6.2.1.41). Catalysed by HIP---CoA ligase: PET44_14320.
  epsilon-Caprolactone <=> 6-Hydroxyhexanoic acid. epsilon-Caprolactone + H2O <=> 6-Hydroxyhexanoic acid (R03751, EC 3.1.1.17). Catalysed by gluconolactonase: PET44_02075.
  N-Succinyl-LL-2,6-diaminoheptanedioate <=> LL-2,6-Diaminoheptanedioate. N-Succinyl-LL-2,6-diaminoheptanedioate + H2O <=> Succinate + LL-2,6-Diaminoheptanedioate (R02734, EC 3.5.1.18). Catalysed by succinyl-diaminopimelate desuccinylase: dapE (PET44_21195).
  LL-2,6-Diaminoheptanedioate <=> meso-2,6-Diaminoheptanedioate (R02735, EC 5.1.1.7). Catalysed by diaminopimelate epimerase: dapF (PET44_24240).
  meso-2,6-Diaminoheptanedioate <=> L-Lysine. meso-2,6-Diaminoheptanedioate <=> L-Lysine + CO2 (R00451, EC 4.1.1.20). Catalysed by diaminopimelate decarboxylase: PET44_13280, lysA (PET44_22220), lysA (PET44_28560).
  D-Allose 6-phosphate <=> D-Allulose 6-phosphate (R09030, EC 5.3.1.6). Catalysed by ribose 5-phosphate isomerase B: PET44_00635, PET44_11560.
  3-Hydroxy-3-(4-methylpent-3-en-1-yl)glutaryl-CoA <=> 7-Methyl-3-oxo-6-octenoyl-CoA. 3-Hydroxy-3-(4-methylpent-3-en-1-yl)glutaryl-CoA <=> 7-Methyl-3-oxo-6-octenoyl-CoA + Acetate (R08090, EC 4.1.3.4). Catalysed by hydroxymethylglutaryl-CoA lyase: PET44_12020.
  7-Methyl-3-oxo-6-octenoyl-CoA <=> 5-Methylhex-4-enoyl-CoA + Acetyl-CoA. 7-Methyl-3-oxo-6-octenoyl-CoA + CoA <=> 5-Methylhex-4-enoyl-CoA + Acetyl-CoA (R08091, EC 2.3.1.16). Catalysed by acetyl-CoA acyltransferase: PET44_10315, PET44_25035.
  (2E)-5-Methylhexa-2,4-dienoyl-CoA <=> 3-Hydroxy-5-methylhex-4-enoyl-CoA. (2E)-5-Methylhexa-2,4-dienoyl-CoA + H2O <=> 3-Hydroxy-5-methylhex-4-enoyl-CoA (R08093, EC 4.2.1.17). Catalysed by enoyl-CoA hydratase: PET44_22760, PET44_27785; 3-hydroxyacyl-CoA dehydrogenase / enoyl-CoA hydratase / 3-hydroxybutyryl-CoA epimerase: PET44_26535.
  3-Hydroxy-5-methylhex-4-enoyl-CoA <=> 5-Methyl-3-oxo-4-hexenoyl-CoA. 3-Hydroxy-5-methylhex-4-enoyl-CoA + NAD+ <=> 5-Methyl-3-oxo-4-hexenoyl-CoA + NADH + H+ (R08094, EC 1.1.1.35). Catalysed by 3-hydroxyacyl-CoA dehydrogenase / enoyl-CoA hydratase / 3-hydroxybutyryl-CoA epimerase: PET44_26535.
  5-Methyl-3-oxo-4-hexenoyl-CoA <=> 3-Methylcrotonyl-CoA. 5-Methyl-3-oxo-4-hexenoyl-CoA + CoA <=> 3-Methylcrotonyl-CoA + Acetyl-CoA (R08095, EC 2.3.1.16). Catalysed by acetyl-CoA acyltransferase: PET44_10315, PET44_25035.
  4-Hydroxyphenylglyoxylate <=> 4-Hydroxybenzaldehyde. 4-Hydroxyphenylglyoxylate <=> 4-Hydroxybenzaldehyde + CO2 (R02672, EC 4.1.1.7). Catalysed by benzoylformate decarboxylase: PET44_06225, mdlC (PET44_32290).
  O-Phospho-L-serine <=> 3-Phosphonooxypyruvate. O-Phospho-L-serine + 2-Oxoglutarate <=> 3-Phosphonooxypyruvate + L-Glutamate (R04173, EC 2.6.1.52). Catalysed by phosphoserine aminotransferase: serC (PET44_14705).
  2,3,4,5-Tetrahydrodipicolinate <=> (2S,4S)-4-Hydroxy-2,3,4,5-tetrahydrodipicolinate. 2,3,4,5-Tetrahydrodipicolinate + NAD+ + H2O <=> (2S,4S)-4-Hydroxy-2,3,4,5-tetrahydrodipicolinate + NADH + H+ (R04198, EC 1.17.1.8). Catalysed by 4-hydroxy-tetrahydrodipicolinate reductase: dapB (PET44_23965).
  2,3,4,5-Tetrahydrodipicolinate <=> (2S,4S)-4-Hydroxy-2,3,4,5-tetrahydrodipicolinate. 2,3,4,5-Tetrahydrodipicolinate + NADP+ + H2O <=> (2S,4S)-4-Hydroxy-2,3,4,5-tetrahydrodipicolinate + NADPH + H+ (R04199, EC 1.17.1.8). Catalysed by 4-hydroxy-tetrahydrodipicolinate reductase: dapB.
  2,3,4,5-Tetrahydrodipicolinate <=> N-Succinyl-2-L-amino-6-oxoheptanedioate. Succinyl-CoA + 2,3,4,5-Tetrahydrodipicolinate + H2O <=> CoA + N-Succinyl-2-L-amino-6-oxoheptanedioate (R04365, EC 2.3.1.117). Catalysed by 2,3,4,5-tetrahydropyridine-2,6-dicarboxylate N-succinyltransferase: dapD (PET44_08380).
  N-Succinyl-LL-2,6-diaminoheptanedioate <=> N-Succinyl-2-L-amino-6-oxoheptanedioate. N-Succinyl-LL-2,6-diaminoheptanedioate + 2-Oxoglutarate <=> N-Succinyl-2-L-amino-6-oxoheptanedioate + L-Glutamate (R04475, EC 2.6.1.17). Catalysed by acetylornithine/N-succinyldiaminopimelate aminotransferase: PET44_06875; N-succinyldiaminopimelate aminotransferase: PET44_17420, PET44_33440.
  Parathion <=> Paraoxon. Parathion + [Reduced NADPH---hemoprotein reductase] + Oxygen <=> Paraoxon + [Oxidized NADPH---hemoprotein reductase] + Sulfur + H2O (R05259, EC 1.14.14.1). Catalysed by cytochrome P450 / NADPH-cytochrome P450 reductase: PET44_28480.
  1,2-Dichloroethane <=> 2-Chloroethanol. 1,2-Dichloroethane + H2O <=> 2-Chloroethanol + Hydrochloric acid (R05284, EC 3.8.1.5). Catalysed by haloalkane dehalogenase: PET44_04785.
  Chloroacetaldehyde <=> Chloroacetic acid. Chloroacetaldehyde + NAD+ + H2O <=> Chloroacetic acid + NADH + H+ (R05286, EC 1.2.1.3). Catalysed by aldehyde dehydrogenase (NAD+): PET44_07460, PET44_10385, PET44_18110, PET44_20305, PET44_26585.
  trans-1,3-Dichloropropene <=> trans-3-Chloro-2-propene-1-ol. trans-1,3-Dichloropropene + H2O <=> trans-3-Chloro-2-propene-1-ol + Hydrochloric acid (R05367, EC 3.8.1.5). Catalysed by haloalkane dehalogenase: PET44_04785.
  trans-3-Chloro-2-propene-1-ol <=> trans-3-Chloroallyl aldehyde. trans-3-Chloro-2-propene-1-ol + NAD+ <=> trans-3-Chloroallyl aldehyde + NADH + H+ (R05233, EC 1.1.1.1). Catalysed by S-(hydroxymethyl)glutathione dehydrogenase / alcohol dehydrogenase: PET44_07455, PET44_10300.
  trans-3-Chloroallyl aldehyde <=> trans-3-Chloroacrylic acid. trans-3-Chloroallyl aldehyde + H2O <=> trans-3-Chloroacrylic acid + 2 H+ (R05237, EC 1.2.1.3). Catalysed by aldehyde dehydrogenase (NAD+): PET44_07460, PET44_10385, PET44_18110, PET44_20305, PET44_26585.
  cis-1,3-Dichloropropene <=> cis-3-Chloro-2-propene-1-ol. cis-1,3-Dichloropropene + H2O <=> cis-3-Chloro-2-propene-1-ol + Hydrochloric acid (R05368, EC 3.8.1.5). Catalysed by haloalkane dehalogenase: PET44_04785.
  cis-3-Chloro-2-propene-1-ol <=> cis-3-Chloroallyl aldehyde. cis-3-Chloro-2-propene-1-ol + NAD+ <=> cis-3-Chloroallyl aldehyde + NADH + H+ (R05234, EC 1.1.1.1). Catalysed by S-(hydroxymethyl)glutathione dehydrogenase / alcohol dehydrogenase: PET44_07455, PET44_10300.
  cis-3-Chloroallyl aldehyde <=> cis-3-Chloroacrylic acid. cis-3-Chloroallyl aldehyde + H2O <=> cis-3-Chloroacrylic acid + 2 H+ (R05238, EC 1.2.1.3). Catalysed by aldehyde dehydrogenase (NAD+): PET44_07460, PET44_10385, PET44_18110, PET44_20305, PET44_26585.
  1,3,4,6-Tetrachloro-1,4-cyclohexadiene <=> 2,4,5-Trichloro-2,5-cyclohexadiene-1-ol. 1,3,4,6-Tetrachloro-1,4-cyclohexadiene + H2O <=> 2,4,5-Trichloro-2,5-cyclohexadiene-1-ol + Hydrochloric acid (R05369, EC 3.8.1.5). Catalysed by haloalkane dehalogenase: PET44_04785.
  2,4,5-Trichloro-2,5-cyclohexadiene-1-ol <=> 2,5-Dichloro-2,5-cyclohexadiene-1,4-diol. 2,4,5-Trichloro-2,5-cyclohexadiene-1-ol + H2O <=> 2,5-Dichloro-2,5-cyclohexadiene-1,4-diol + Hydrochloric acid (R05370, EC 3.8.1.5). Catalysed by haloalkane dehalogenase: PET44_04785.
  Phenylacetaldehyde <=> Phenylacetic acid. Phenylacetaldehyde + NAD+ + H2O <=> Phenylacetic acid + NADH + H+ (R02536, EC 1.2.1.39). Catalysed by phenylacetaldehyde dehydrogenase: PET44_06150.
  Benzoylacetyl-CoA <=> Benzoyl-CoA. Benzoylacetyl-CoA + CoA <=> Benzoyl-CoA + Acetyl-CoA (R05506, EC 2.3.1.16). Catalysed by acetyl-CoA acyltransferase: PET44_10315, PET44_25035.
  3-(3-Hydroxyphenyl)propanoic acid <=> 3-(2,3-Dihydroxyphenyl)propanoate. 3-(3-Hydroxyphenyl)propanoic acid + Oxygen + NADH + H+ <=> 3-(2,3-Dihydroxyphenyl)propanoate + H2O + NAD+ (R06786, EC 1.14.13.127). Catalysed by 3-(3-hydroxy-phenyl)propionate hydroxylase: PET44_24150, PET44_33885, PET44_33930.
  Phenylpropanoate <=> cis-3-(Carboxy-ethyl)-3,5-cyclo-hexadiene-1,2-diol. Phenylpropanoate + Oxygen + NADH + H+ <=> cis-3-(Carboxy-ethyl)-3,5-cyclo-hexadiene-1,2-diol + NAD+ (R06782, EC 1.14.12.19). Catalysed by 3-phenylpropionate/trans-cinnamate dioxygenase ferredoxin reductase component: PET44_02925, PET44_09410, PET44_10950, PET44_31290; 3-phenylpropionate/trans-cinnamate dioxygenase ferredoxin component: PET44_08430.
  1-Hydroxymethylnaphthalene <=> 1-Naphthaldehyde. 1-Hydroxymethylnaphthalene + NAD+ <=> 1-Naphthaldehyde + NADH + H+ (R06917, EC 1.1.1.1). Catalysed by S-(hydroxymethyl)glutathione dehydrogenase / alcohol dehydrogenase: PET44_07455, PET44_10300.
  (2-Naphthyl)methanol <=> 2-Naphthaldehyde. (2-Naphthyl)methanol + NAD+ <=> 2-Naphthaldehyde + NADH + H+ (R06927, EC 1.1.1.1). Catalysed by S-(hydroxymethyl)glutathione dehydrogenase / alcohol dehydrogenase: PET44_07455, PET44_10300.
  2-Phenylacetamide <=> Phenylacetic acid. 2-Phenylacetamide + H2O <=> Phenylacetic acid + Ammonia (R02540, EC 3.5.1.4). Catalysed by amidase: PET44_28140, PET44_33725, PET44_33980.
  alpha-Oxo-benzeneacetic acid <=> Benzaldehyde. alpha-Oxo-benzeneacetic acid <=> Benzaldehyde + CO2 (R01764, EC 4.1.1.7). Catalysed by benzoylformate decarboxylase: PET44_06225, mdlC.
  beta-1,2,3,4,5,6-Hexachlorocyclohexane <=> beta-2,3,4,5,6-Pentachlorocyclohexanol. beta-1,2,3,4,5,6-Hexachlorocyclohexane + H2O <=> beta-2,3,4,5,6-Pentachlorocyclohexanol + Hydrochloric acid (R07669, EC 3.8.1.5). Catalysed by haloalkane dehalogenase: PET44_04785.
  beta-2,3,4,5,6-Pentachlorocyclohexanol <=> beta-2,3,5,6-Tetrachloro-1,4-cyclohexanediol. beta-2,3,4,5,6-Pentachlorocyclohexanol + H2O <=> beta-2,3,5,6-Tetrachloro-1,4-cyclohexanediol + Hydrochloric acid (R07670, EC 3.8.1.5). Catalysed by haloalkane dehalogenase: PET44_04785.
  Benzamide <=> Benzoate. Benzamide + H2O <=> Benzoate + Ammonia (R05590, EC 3.5.1.4). Catalysed by amidase: PET44_28140, PET44_33725, PET44_33980.
  Trinitrotoluene <=> 4-Hydroxylamino-2,6-dinitrotoluene. Trinitrotoluene + 2 NADPH + 2 H+ <=> 4-Hydroxylamino-2,6-dinitrotoluene + 2 NADP+ + H2O (R08014, EC 1.-.-.-). Catalysed by N-ethylmaleimide reductase: PET44_01360, PET44_33060, PET44_33945.
  2,4-Diamino-6-nitrotoluene <=> 2,4-Diamino-6-hydroxylaminotoluene (R08034, EC 1.12.99.6). Catalysed by hydrogenase large subunit: PET44_02900; hydrogenase small subunit: PET44_02905.
  Trinitrotoluene <=> 4-Hydroxylamino-2,6-dinitrotoluene. Trinitrotoluene + 2 NADH + 2 H+ <=> 4-Hydroxylamino-2,6-dinitrotoluene + 2 NAD+ + H2O (R08017, EC 1.-.-.-). Catalysed by N-ethylmaleimide reductase: PET44_01360, PET44_33060, PET44_33945.
  Trinitrotoluene <=> 2-Hydroxylamino-4,6-dinitrotoluene. Trinitrotoluene + 2 NADH + 2 H+ <=> 2-Hydroxylamino-4,6-dinitrotoluene + 2 NAD+ + H2O (R08042, EC 1.-.-.-). Catalysed by N-ethylmaleimide reductase: PET44_01360, PET44_33060, PET44_33945.
  1D-chiro-Inositol <=> 1-Keto-D-chiro-inositol. 1D-chiro-Inositol + NAD+ <=> 1-Keto-D-chiro-inositol + NADH + H+ (R09951, EC 1.1.1.369). Catalysed by myo-inositol 2-dehydrogenase / D-chiro-inositol 1-dehydrogenase: PET44_11880, PET44_25820.
  Methanesulfonic acid <=> Sulfite. Methanesulfonic acid + Reduced FMN + Oxygen <=> FMN + Sulfite + H2O + Formaldehyde (R10206, EC 1.14.14.34, 1.14.14.5). Catalysed by FMN reductase: PET44_01230, ssuE (PET44_24705).
  3,24-Dioxocholest-4-en-26-oyl-CoA <=> 3-Oxochol-4-en-24-oyl-CoA. 3,24-Dioxocholest-4-en-26-oyl-CoA + CoA <=> 3-Oxochol-4-en-24-oyl-CoA + Propanoyl-CoA (R13467, EC 2.3.1.16). Catalysed by acetyl-CoA acyltransferase: PET44_10315, PET44_25035.
  3,22-Dioxochol-4-en-24-oyl-CoA <=> 3-Oxopregnene-20-carboxyl-CoA. 3,22-Dioxochol-4-en-24-oyl-CoA + CoA <=> 3-Oxopregnene-20-carboxyl-CoA + Acetyl-CoA (R13471, EC 2.3.1.16). Catalysed by acetyl-CoA acyltransferase: PET44_10315, PET44_25035.
  3-Oxo-4,17-pregnadiene-20-carboxyl-CoA <=> 17-Hydroxy-3-oxo-4-pregnene-20-carboxyl-CoA. 3-Oxo-4,17-pregnadiene-20-carboxyl-CoA + H2O <=> 17-Hydroxy-3-oxo-4-pregnene-20-carboxyl-CoA (R13473, EC 4.2.1.-). Catalysed by 3-oxo-4,17-pregnadiene-20-carboxyl-CoA hydratase alpha subunit: PET44_16050; 3-oxo-4,17-pregnadiene-20-carboxyl-CoA hydratase beta subunit: PET44_16040.
  17-Hydroxy-3-oxo-4-pregnene-20-carboxyl-CoA <=> Androstenedione. 17-Hydroxy-3-oxo-4-pregnene-20-carboxyl-CoA <=> Androstenedione + Propanoyl-CoA (R13474, EC 4.1.3.-). Catalysed by 17-hydroxy-3-oxo-4-pregnene-20-carboxyl-CoA lyase: PET44_16035.
  3-[(3aS,4S,5R,7aS)-5-Hydroxy-7a-methyl-1-oxooctahydro-1H-inden-4-yl]-3-oxopropanoyl-CoA <=> (3aS,4S,5R,7aS)-5-Hydroxy-7a-methyl-1-oxooctahydro-1H-indene-4-carboxyl-CoA + Acetyl-CoA. 3-[(3aS,4S,5R,7aS)-5-Hydroxy-7a-methyl-1-oxooctahydro-1H-inden-4-yl]-3-oxopropanoyl-CoA + CoA <=> (3aS,4S,5R,7aS)-5-Hydroxy-7a-methyl-1-oxooctahydro-1H-indene-4-carboxyl-CoA + Acetyl-CoA (R13479, EC 2.3.1.16). Catalysed by acetyl-CoA acyltransferase: PET44_10315, PET44_25035.
  9-Carboxy-6-methyl-3,7-dioxononanoyl-CoA <=> 7-Carboxy-4-methyl-5-oxoheptanoyl-CoA. 9-Carboxy-6-methyl-3,7-dioxononanoyl-CoA + CoA <=> 7-Carboxy-4-methyl-5-oxoheptanoyl-CoA + Acetyl-CoA (R13483, EC 2.3.1.16). Catalysed by acetyl-CoA acyltransferase: PET44_10315, PET44_25035.

## Modules complete in this genome
  Pentose phosphate pathway (Pentose phosphate cycle) (M00004)
  Pentose phosphate pathway, oxidative phase, glucose-6P => ribulose-5P (M00006)
  Pentose phosphate pathway, non-oxidative phase, fructose-6P => ribose-5P (M00007)
  Assimilatory sulfate reduction, sulfate => H2S (M00176)
  Phosphate acetyltransferase-acetate kinase pathway, acetyl-CoA => acetate (M00579)
  CAM (Crassulacean acid metabolism), dark (M00168)
